Pathway: Carbon fixation pathways in prokaryotes - Methylobacterium sp. AMS5
KEGG pathway meta00720
Organism: Methylobacterium sp. AMS5 (Prokaryotes > Bacteria > Alphaproteobacteria > Methylobacterium)
Derived from the reference map by orthology, which does not show that the pathway is active here.
Class: Metabolism > Energy metabolism

Phosphate acetyltransferase-acetate kinase pathway, acetyl-CoA => acetate (module M00579, complete in this genome)
(1) Acetyl-CoA <=> Acetyl phosphate. Acetyl-CoA + Orthophosphate <=> CoA + Acetyl phosphate (R00230, EC 2.3.1.8). Catalysed by phosphate acetyltransferase: Y590_01247, Y590_16425.
(2) Acetyl phosphate <=> Acetate. ATP + Acetate <=> ADP + Acetyl phosphate (R00315, EC 2.7.2.1). Catalysed by acetate kinase: Y590_01820, Y590_17305.

Reductive citrate cycle (Arnon-Buchanan cycle) (module M00173, partly present)
(1) Acetyl-CoA => Pyruvate. Reaction R01196 or R10866. No gene is listed for this step.
(2) Pyruvate => Phosphoenolpyruvate. ATP + Pyruvate + Orthophosphate <=> AMP + Phosphoenolpyruvate + Diphosphate (R00206, EC 2.7.9.1). Catalysed by pyruvate, orthophosphate dikinase: Y590_13975.
(3) Phosphoenolpyruvate => Oxaloacetate. Orthophosphate + Oxaloacetate <=> H2O + Phosphoenolpyruvate + CO2 (R00345, EC 4.1.1.31). Catalysed by phosphoenolpyruvate carboxylase: Y590_08610, Y590_23210.
(4) Oxaloacetate => (S)-Malate. (S)-Malate + NAD+ <=> Oxaloacetate + NADH + H+ (R00342, EC 1.1.1.37). Catalysed by malate dehydrogenase: Y590_07735.
(5) (S)-Malate <=> Fumarate. (S)-Malate <=> Fumarate + H2O (R01082, EC 4.2.1.2). Catalysed by fumarate hydratase, class II: fumC (Y590_12780).
(6) Fumarate <=> Succinate. Quinone + Succinate <=> Hydroquinone + Fumarate (R02164, EC 1.3.5.1). Catalysed by succinate dehydrogenase flavoprotein subunit: Y590_17805; succinate dehydrogenase iron-sulfur subunit: sdhB (Y590_17815); succinate dehydrogenase cytochrome b subunit: Y590_17795; succinate dehydrogenase membrane anchor subunit: Y590_17800.
(7) Succinate => Succinyl-CoA. ATP + Succinate + CoA <=> ADP + Orthophosphate + Succinyl-CoA (R00405, EC 6.2.1.5). Catalysed by succinyl-CoA synthetase alpha subunit: Y590_07745, Y590_17380; succinyl-CoA synthetase beta subunit: sucC (Y590_07740), Y590_17375.
(8) Succinyl-CoA => 2-Oxoglutarate. Reaction R01197. No gene is listed for this step.
(9) 2-Oxoglutarate => Isocitrate. Isocitrate + NADP+ <=> 2-Oxoglutarate + CO2 + NADPH + H+ (R00267, EC 1.1.1.42). Catalysed by isocitrate dehydrogenase: Y590_15310.
(10) Isocitrate => cis-Aconitate. Isocitrate <=> cis-Aconitate + H2O (R01900, EC 4.2.1.3). Catalysed by aconitate hydratase A / 2-methylisocitrate dehydratase: Y590_12630.
(11) cis-Aconitate => Citrate. Citrate <=> cis-Aconitate + H2O (R01325, EC 4.2.1.3). Catalysed by aconitate hydratase A / 2-methylisocitrate dehydratase: Y590_12630.
(12) Citrate => (3S)-Citryl-CoA. Reaction R01322. No gene is listed for this step.
(13) (3S)-Citryl-CoA => Oxaloacetate + Acetyl-CoA. Reaction R00354. No gene is listed for this step.

Further reactions
- Acetyl-CoA => Malonyl-CoA. ATP + Acetyl-CoA + HCO3- <=> ADP + Orthophosphate + Malonyl-CoA (R00742, EC 6.4.1.2). Catalysed by acetyl-CoA carboxylase, biotin carboxylase subunit: Y590_04590; acetyl-CoA carboxylase carboxyl transferase subunit alpha: Y590_24165; acetyl-CoA carboxylase carboxyl transferase subunit beta: Y590_22660; acetyl-CoA carboxylase biotin carboxyl carrier protein: Y590_04585.
- (S)-Methylmalonyl-CoA => (R)-Methylmalonyl-CoA. (R)-Methylmalonyl-CoA <=> (S)-Methylmalonyl-CoA (R02765, EC 5.1.99.1). Catalysed by methylmalonyl-CoA/ethylmalonyl-CoA epimerase: Y590_04435.
- (R)-Methylmalonyl-CoA <=> Succinyl-CoA (R00833, EC 5.4.99.2). Catalysed by methylmalonyl-CoA mutase: Y590_11535, Y590_24500.
- L-Malyl-CoA <=> Acetyl-CoA + Glyoxylate (R00473, EC 4.1.3.24). Catalysed by malyl-CoA/(S)-citramalyl-CoA lyase: Y590_08615, Y590_19480.
- Propanoyl-CoA => L-erythro-3-Methylmalyl-CoA. Propanoyl-CoA + Glyoxylate <=> L-erythro-3-Methylmalyl-CoA (R00934, EC 4.1.3.24). Catalysed by malyl-CoA/(S)-citramalyl-CoA lyase: Y590_08615, Y590_19480.
- L-erythro-3-Methylmalyl-CoA => 2-Methylfumaryl-CoA. L-erythro-3-Methylmalyl-CoA <=> 2-Methylfumaryl-CoA + H2O (R05076, EC 4.2.1.148). Catalysed by 2-methylfumaryl-CoA hydratase: Y590_18780.
- (3S)-Citramalyl-CoA <=> Acetyl-CoA + Pyruvate (R00237, EC 4.1.3.25). Catalysed by malyl-CoA/(S)-citramalyl-CoA lyase: Y590_08615, Y590_19480.
- Acetoacetyl-CoA => Acetyl-CoA. 2 Acetyl-CoA <=> CoA + Acetoacetyl-CoA (R00238, EC 2.3.1.9). Catalysed by acetyl-CoA C-acetyltransferase: Y590_15845, Y590_17035, Y590_22175, Y590_22215.
- Formate + Tetrahydrofolate => 10-Formyltetrahydrofolate. Tetrahydrofolate + Formate + ATP <=> ADP + Orthophosphate + 10-Formyltetrahydrofolate (R00943, EC 6.3.4.3). Catalysed by formate--tetrahydrofolate ligase: Y590_01565.
- 10-Formyltetrahydrofolate => 5,10-Methenyltetrahydrofolate. 5,10-Methenyltetrahydrofolate + H2O <=> 10-Formyltetrahydrofolate + H+ (R01655, EC 3.5.4.9). Catalysed by methenyltetrahydrofolate cyclohydrolase: Y590_08595.
- 5,10-Methylenetetrahydrofolate => 5-Methyltetrahydrofolate. 5-Methyltetrahydrofolate + NAD+ <=> 5,10-Methylenetetrahydrofolate + NADH + H+ (R07168, EC 1.5.1.54). Catalysed by methylenetetrahydrofolate reductase (NADH): metF (Y590_07485).
- Acetate => Acetyl-CoA. ATP + Acetate + CoA <=> AMP + Diphosphate + Acetyl-CoA (R00235, EC 6.2.1.1). Catalysed by acetyl-CoA synthetase: Y590_12240, Y590_22605.

Modules complete in this genome
- Phosphate acetyltransferase-acetate kinase pathway, acetyl-CoA => acetate (M00579)
